1-Acyl-sn-glycero-3-phosphoethanolamine (N-C12:0) metabolism (SMP0684961)

Organism: Bacteroides oleiciplenus
Category: Metabolite Pathway / Metabolic
Propagated by homology from SMP0652505

Description
The metabolism of 1-Acyl-sn-glycero-3-phosphoethanolamine compounds represents a tightly coordinated sequence of biosynthetic and degradative processes that connect lipid metabolism with central carbon pathways such as glycolysis. The pathway typically begins with the formation of glycerol 3-phosphate, generated through the NADPH-dependent reduction of dihydroxyacetone phosphate (DHAP) by glycerol-3-phosphate dehydrogenase, linking the lipid pathway to glycolytic intermediates. This glycerol 3-phosphate then serves as a foundational scaffold for phospholipid biosynthesis. In the first acylation step, glycerol-3-phosphate acyltransferase transfers an acyl group from a corresponding acyl-CoA (such as lauroyl-, myristoyl-, or palmitoyl-CoA) to the sn-1 position, producing a lysophosphatidic acid (LysoPA) species. A second acyl chain, typically unsaturated, is added at the sn-2 position by 1-acylglycerol-3-phosphate O-acyltransferase, forming a fully acylated phosphatidic acid (PA). This PA is then activated by CDP-diglyceride synthetase using cytidine triphosphate (CTP) to yield CDP-diacylglycerol (CDP-DG), a key intermediate in the biosynthesis of phospholipids. Through the action of phosphatidylserine synthase, L-serine is incorporated to form phosphatidylserine (PS), which is subsequently decarboxylated by phosphatidylserine decarboxylase to produce phosphatidylethanolamine (PE). This PE can then undergo N-acylation of its ethanolamine headgroup, catalyzed by phospholipase A1, which transfers an additional acyl group (often saturated) from an acyl-CoA to form 1-Acyl-sn-glycero-3-phosphoethanolamine (N-acyl-PE). At this point, the N-acyl-PE molecule may function as a membrane-associated signaling or structural lipid. However, it can also be routed back into central metabolism. Glycerophosphoryl diester phosphodiesterase hydrolyzes the compound to yield 1-acyl-sn-glycerol 3-phosphate, ethanolamine, and a proton. The liberated ethanolamine is further catabolized by ethanolamine ammonia-lyase, which converts it into acetaldehyde and ammonia. Acetaldehyde is then oxidized by acetaldehyde dehydrogenase in the presence of NAD⁺ and Coenzyme A to form acetyl-CoA, a core metabolic intermediate that feeds directly into the TCA cycle or glycolysis via the acetyl-CoA.